SRR9205720.asm1 (Gibbons-Lab/2021_microbiome_course_data): Alternate Carbon Metabolism
Organism: an organism or community that the file does not name
133 reactions and 124 genes.
The model file names no subsystems; reactions are grouped by the subsystem or pathway that their identifiers have in BiGG, VMH, KEGG or MetaCyc, so a group may be only a fragment of its pathway.

- (S)-Propane-1,2-diol [extracellular space] ⇌ (S)-Propane-1,2-diol [cytosol]. S-Propane-1,2-diol facilitated transport, encoded by k141_13_58.
- H+ + L-Lactaldehyde + NADH ⇌ (S)-Propane-1,2-diol + NAD+ in the cytosol. Lacaldehyde reductase (S-propane-1,2-diol forming) (EC 1.1.1.77), encoded by k141_62_420.
- 3-Hydroxypropanal + H+ + NADPH ⇌ 1,3-Propanediol + NADP+ in the cytosol. 1,3-propanediol dehydrogenase, encoded by k141_69_90.
- 2-Dehydro-D-gluconate + H+ + NADH → D-Gluconate + NAD+ in the cytosol. 2-dehydro-D-gluconate reductase (NADH), encoded by k141_103_334.
- D-Gluconate + NAD+ ⇌ 5-Dehydro-D-gluconate + H+ + NADH in the cytosol. 5-keto-D-gluconate 5-reductase, encoded by k141_78_55.
- 5-Dehydro-D-gluconate + H+ + NADPH → D-Gluconate + NADP+ in the cytosol. 5-dehydro-D-gluconate reductase (EC 1.1.1.69), encoded by k141_78_55.
- ATP + D-Gluconate → 6-Phospho-D-gluconate + ADP + H+ in the cytosol. Gluconokinase (EC 2.7.1.12), encoded by k141_60_9.
- 5-Dehydro-D-gluconate + H+ + NADH ⇌ L-Idonate + NAD+ in the cytosol. L-idonate 5-dehydrogenase (EC 1.1.1.264, 1.1.1.366), no gene assigned.
- 2-Dehydro-D-gluconate + H+ + NADPH → D-Gluconate + NADP+ in the cytosol. 2-dehydro-D-gluconate reductase (NADPH) (EC 1.1.1.215), encoded by k141_103_334.
- 1,4-alpha-D-glucan → Maltohexaose in the cytosol. Alpha-amylase, encoded by k141_13_44.
- Maltose + Maltohexaose → D-Glucose + Maltoheptaose in the cytosol. Amylomaltase (maltohexaose) (EC 2.4.1.25), encoded by k141_93_178.
- D-Glucose ⇌ D-Fructose in the cytosol. Xylose isomerase (EC 5.3.1.5), encoded by k141_106_144.
- ATP + D-Fructose → ADP + D-Fructose 6-phosphate + H+ in the cytosol. Hexokinase (D-fructose:ATP) (EC 2.7.1.1, 2.7.1.4), encoded by k141_42_12 or k141_4_307 or k141_53_28 or k141_73_116 or k141_93_295.
- D-Fructose 6-phosphate + H2O → D-Fructose + Phosphate in the cytosol. D-fructose 6-phosphate phosphatase, encoded by k141_13_36 or k141_62_2.
- D-Mannose 6-phosphate ⇌ D-Fructose 6-phosphate in the cytosol. Mannose-6-phosphate isomerase (EC 5.3.1.8), encoded by k141_113_96 or k141_24_27 or k141_69_154.
- H2O + Maltoheptaose → D-Glucose + Maltohexaose in the cytosol. Maltodextrin glucosidase (maltoheptaose) (EC 3.2.1.20), encoded by k141_13_44 or k141_4_42.
- H2O + Maltohexaose → D-Glucose + Maltopentaose in the cytosol. Maltodextrin glucosidase (maltohexaose) (EC 3.2.1.20), encoded by k141_13_44 or k141_4_42.
- Maltose + Maltopentaose → D-Glucose + Maltohexaose in the cytosol. Amylomaltase (maltopentaose) (EC 2.4.1.25), encoded by k141_93_178.
- Maltohexaose + Phosphate ⇌ D-Glucose 1-phosphate + Maltopentaose in the cytosol. Maltodextrin phosphorylase (maltohexaose) (EC 2.4.1.1), encoded by k141_69_9.
- Maltopentaose + Phosphate ⇌ D-Glucose 1-phosphate + Maltotetraose in the cytosol. Maltodextrin phosphorylase (maltopentaose) (EC 2.4.1.1), encoded by k141_69_9.
- Maltoheptaose + Phosphate ⇌ D-Glucose 1-phosphate + Maltohexaose in the cytosol. Maltodextrin phosphorylase (maltoheptaose) (EC 2.4.1.1), encoded by k141_69_9.
- D-Glucose 1-phosphate ⇌ D-Glucose 6-phosphate in the cytosol. Phosphoglucomutase (EC 5.4.2.2, 5.4.2.5, 5.4.2.8), encoded by k141_28_169 or k141_4_28 or k141_57_50 or k141_62_80 or k141_93_279.
- D-Glucose 6-phosphate + UDPglucose → H+ + Alpha,alpha'-Trehalose 6-phosphate + UDP in the cytosol. Alpha,alpha-trehalose-phosphate synthase (UDP-forming) (EC 2.4.1.15), encoded by k141_59_18.
- H2O + Alpha,alpha'-Trehalose 6-phosphate → D-Glucose 6-phosphate + D-Glucose in the cytosol. Trehalose-6-phosphate hydrolase (EC 3.2.1.122, 3.2.1.93), encoded by k141_113_72 or k141_62_349.
- H2O + Alpha,alpha'-Trehalose 6-phosphate → Phosphate + Trehalose in the cytosol. Trehalose-phosphatase (EC 3.1.3.12), encoded by k141_59_18 or k141_62_313.
- Trehalose ⇌ Maltose in the cytosol. Maltose trehalose isomerase (EC 5.4.99.16), encoded by k141_113_72.
- Maltose + Maltotriose → D-Glucose + Maltotetraose in the cytosol. Amylomaltase (maltotriose) (EC 2.4.1.25), encoded by k141_93_178.
- Maltose + Maltotetraose → D-Glucose + Maltopentaose in the cytosol. Amylomaltase (maltotetraose) (EC 2.4.1.25), encoded by k141_93_178.
- H2O + Maltopentaose → D-Glucose + Maltotetraose in the cytosol. Maltodextrin glucosidase (maltopentaose) (EC 3.2.1.20, 3.2.1.74), encoded by k141_13_44 or k141_4_42.
- H2O + Maltotetraose → D-Glucose + Maltotriose in the cytosol. Maltodextrin glucosidase (maltotetraose), encoded by k141_13_43 or k141_13_44 or k141_4_42.
- H2O + Maltotriose → D-Glucose + Maltose in the cytosol. Maltodextrin glucosidase (maltotriose) (EC 3.2.1.20), encoded by k141_13_43 or k141_13_44 or k141_28_72 or k141_4_42.
- Alpha-D-Galactose 1-phosphate + UDPglucose ⇌ D-Glucose 1-phosphate + UDPgalactose in the cytosol. UDPglucose--hexose-1-phosphate uridylyltransferase (EC 2.7.7.12), no gene assigned.
- UDPglucose ⇌ UDPgalactose in the cytosol. UDPglucose 4-epimerase (EC 5.1.3.2), encoded by k141_103_130 or k141_69_133 or k141_69_188 or k141_69_213 or k141_69_230.
- N-acetylmuramate 6-phosphate + H2O → N-Acetyl-D-glucosamine 6-phosphate + D-Lactate in the cytosol. N-acetylmuramate 6-phosphate hydrolase (EC 4.2.1.126), encoded by k141_62_267.
- N-Acetyl-D-glucosamine 6-phosphate + H2O → Acetate + D-Glucosamine 6-phosphate in the cytosol. N-acetylglucosamine-6-phosphate deacetylase (EC 3.5.1.25), encoded by k141_62_220 or k141_69_274 or k141_69_275.
- D-Glucosamine 6-phosphate + H2O → D-Fructose 6-phosphate + Ammonium in the cytosol. Glucosamine-6-phosphate deaminase (EC 3.5.99.6), encoded by k141_28_15.
- N-Acetyl-D-mannosamine 6-phosphate ⇌ N-Acetyl-D-glucosamine 6-phosphate in the cytosol. N-acetylmannosamine 6-phosphate epimerase (EC 5.1.3.9), no gene assigned.
- N-Acetylneuraminate → N-Acetyl-D-mannosamine + Pyruvate in the cytosol. N-Acetylneuraminate lyase (EC 4.1.3.3), encoded by k141_41_139.
- N-Acetyl-D-mannosamine + ATP → N-Acetyl-D-mannosamine 6-phosphate + ADP + H+ in the cytosol. N-acetyl-D-mannosamine kinase (EC 2.7.1.60), encoded by k141_107_60 or k141_53_28.
- 2-Dehydro-3-deoxy-D-galactonate 6-phosphate ⇌ Glyceraldehyde 3-phosphate + Pyruvate in the cytosol. 2-dehydro-3-deoxy-6-phosphogalactonate aldolase (EC 4.1.2.21, 4.1.2.55), no gene assigned.
- D-Tagatose 1,6-biphosphate ⇌ Dihydroxyacetone phosphate + Glyceraldehyde 3-phosphate in the cytosol. Tagatose-bisphosphate aldolase (EC 4.1.2.40), encoded by k141_113_39.
- Dihydroxyacetone phosphate + H2O → Dihydroxyacetone + Phosphate in the cytosol. Alkaline phosphatase (EC 3.1.3.1, 3.1.3.2), encoded by k141_45_43 or k141_62_351.
- Dihydroxyacetone + Phosphoenolpyruvate → Dihydroxyacetone phosphate + Pyruvate in the cytosol. Dihydroxyacetone phosphotransferase (EC 2.7.1.121), encoded by k141_69_255.
- L-Fuculose 1-phosphate ⇌ Dihydroxyacetone phosphate + L-Lactaldehyde in the cytosol. L-fuculose 1-phosphate aldolase (EC 4.1.2.17), encoded by k141_24_17.
- Glycerol 3-phosphate + NADP+ ⇌ Dihydroxyacetone phosphate + H+ + NADPH in the cytosol. Glycerol-3-phosphate dehydrogenase (NADP) (EC 1.1.1.94), encoded by k141_93_283.
- L-Rhamnulose 1-phosphate ⇌ Dihydroxyacetone phosphate + L-Lactaldehyde in the cytosol. Rhamnulose-1-phosphate aldolase (EC 4.1.2.19), encoded by k141_62_416 or k141_62_419.
- Methylisocitrate ⇌ Pyruvate + Succinate in the cytosol. Methylisocitrate lyase (EC 4.1.3.30), no gene assigned.
- 3-Methylbutanoic acid + Succinyl-CoA ⇌ Isovaleryl-CoA + Succinate in the cytosol. 3-oxoacid CoA-transferase (Succinyl-CoA: 3-methylbutanoate), encoded by k141_78_94.
- FAD + Isovaleryl-CoA ⇌ 3-Methylbut-2-enoyl-CoA + FADH2 in the cytosol. 3-Methylbutanoyl-CoA:(acceptor) 2,3-oxidoreductase (EC 1.3.8.4, 1.3.8.7, 1.3.99.10), no gene assigned.
- Propanoyl-CoA + Succinate → Propionate (n-C3:0) + Succinyl-CoA in the cytosol. Propanoyl-CoA: succinate CoA-transferase (EC 2.8.3.1), encoded by k141_78_94.
- ATP + CoA + Propionate (n-C3:0) → ADP + Phosphate + Propanoyl-CoA in the cytosol. Acetate-CoA ligase (ADP-forming) (EC 6.2.1.13), encoded by k141_62_408.
- H2O + Oxaloacetate + Propanoyl-CoA → 2-Methylcitrate + CoA + H+ in the cytosol. 2-methylcitrate synthase (EC 2.3.3.5), encoded by k141_34_135.
- 2-Methylcitrate → Cis-2-Methylaconitate + H2O in the cytosol. 2-methylcitrate dehydratase (EC 4.2.1.79), no gene assigned.
- Cis-2-Methylaconitate + H2O ⇌ Methylisocitrate in the cytosol. 2-methylisocitrate dehydratase (EC 4.2.1.99), encoded by k141_34_137.
- Phosphate + Propanoyl-CoA → CoA + Propanoyl phosphate in the cytosol. Phosphate acetyltransferase (EC 2.3.1.222, 2.3.1.8), encoded by k141_34_52 or k141_62_312.
- ADP + Propanoyl phosphate ⇌ ATP + Propionate (n-C3:0) in the cytosol. Propionate kinase (EC 2.7.2.15), encoded by k141_62_313.
- Succinyl-CoA → (S)-Methylmalonyl-CoA in the cytosol. Methylmalonyl-CoA mutase, encoded by k141_34_166.
- H+ + (S)-Methylmalonyl-CoA → CO2 + Propanoyl-CoA in the cytosol. Methylmalonyl-CoA decarboxylase (EC 4.1.1.41, 4.1.1.9), encoded by k141_113_44.
- (R)-Methylmalonyl-CoA ⇌ (S)-Methylmalonyl-CoA in the cytosol. Methylmalonyl-CoA epimerase (EC 5.1.99.1), encoded by k141_113_45.
- Succinyl-CoA → (R)-Methylmalonyl-CoA in the cytosol. Methylmalonyl-CoA mutase (EC 5.4.99.2), encoded by k141_34_166 or (k141_34_166 and k141_34_167).
- D-Glyceraldehyde + H+ + NADH ⇌ Glycerol + NAD+ in the cytosol. Alcohol dehydrogenase (glycerol) (EC 1.1.1.21, 1.1.1.72), encoded by k141_31_20 or k141_62_237 or k141_62_420 or k141_92_28.
- ATP + Glycerol → ADP + Glycerol 3-phosphate + H+ in the cytosol. Glycerol kinase (EC 2.7.1.30), encoded by k141_60_9 or k141_69_20.
- Glycerol 3-phosphate + H2O → Glycerol + Phosphate in the cytosol. Glycerol-3-phosphatase (EC 3.1.3.2, 3.1.3.21), encoded by k141_13_36.
- Butanol + NAD+ ⇌ Butanal + H+ + NADH in the cytosol. Alcohol dehydrogenase (butanol) (EC 1.1.1.-), encoded by k141_62_420.
- Butanal + H2O + NAD+ → Butyrate (n-C4:0) + 2 H+ + NADH in the cytosol. Aldehyde dehydrogenase (butanal, NAD), no gene assigned.
- H2O + NADP+ + Propanal → 2 H+ + NADPH + Propionate (n-C3:0) in the cytosol. Aldehyde dehydrogenase (propanal, NADP), encoded by k141_69_90.
- D-Altronate → 2-Dehydro-3-deoxy-D-gluconate + H2O in the cytosol. Altronate hydrolase (EC 4.2.1.7), encoded by k141_69_39.
- 2-Dehydro-3-deoxy-D-gluconate + ATP → 2-Dehydro-3-deoxy-D-gluconate 6-phosphate + ADP + H+ in the cytosol. 2-dehydro-3-deoxygluconokinase (EC 2.7.1.178, 2.7.1.45), encoded by k141_69_41.
- D Arabinose ⇌ D-Ribulose in the cytosol. L-fucose isomerase (EC 5.3.1.3), encoded by k141_69_22.
- L-Arabinose ⇌ L-Ribulose in the cytosol. L-arabinose isomerase (EC 5.3.1.4, 5.3.1.5), encoded by k141_24_16.
- ATP + L-Ribulose → ADP + H+ + L-Ribulose 5-phosphate in the cytosol. L-ribulokinase (L-ribulose) (EC 2.7.1.16), encoded by k141_106_145 or k141_24_15.
- L-Ribulose 5-phosphate ⇌ D-Xylulose 5-phosphate in the cytosol. L-ribulose-phosphate 4-epimerase (EC 5.1.3.4), encoded by k141_24_17 or k141_28_173.
- Cyclic diguanosine monophosphate + H2O → 5-Phosphoguanylyl(3->5)guanosine + H+ in the cytosol. 3,5-cyclic-nucleotide phosphodiesterase, encoded by k141_103_129 or k141_107_51 or k141_113_94 or k141_41_17 or k141_59_11.
- 2,4-Dihydroxyhept-2-enedioate → Pyruvate + Succinic semialdehyde in the cytosol. 2,4-dihydroxyhept-2-ene-1,7-dioic acid aldolase (EC 4.1.2.52), no gene assigned.
- 2,5-diketo-D-gluconate + H+ + NADPH → 2-Dehydro-L-gulonate + NADP+ in the cytosol. 2,5-diketo-D-gluconate reductase, encoded by k141_41_60 or k141_88_57.
- 2-Dehydro-L-gulonate + H+ + NADH → D-Gluconate + NAD+ in the cytosol. 2-Dehydro-L-gulonate reductase to gluconate (NADH), encoded by k141_103_334.
- 2-Dehydro-L-gulonate + H+ + NADPH → D-Gluconate + NADP+ in the cytosol. 2-Dehydro-L-gulonate reductase to gluconate (NADPH), encoded by k141_103_334.
- 2-Dehydro-L-gulonate + H+ + NADH → L-Idonate + NAD+ in the cytosol. 2-dehydro-L-gulonate reductase (NADH), encoded by k141_103_334.
- 2-Dehydro-L-gulonate + H+ + NADPH → L-Idonate + NADP+ in the cytosol. 2-dehydro-L-gulonate reductase (NADPH), encoded by k141_103_334.
- 2,5-diketo-D-gluconate + H+ + NADH → 5-Dehydro-D-gluconate + NAD+ in the cytosol. 2,5-diketo-D-gluconate reductase (NADH), encoded by k141_103_334.
- 2,5-diketo-D-gluconate + H+ + NADPH → 5-Dehydro-D-gluconate + NADP+ in the cytosol. 2,5-diketo-D-gluconate reductase (NADPH) (EC 1.1.1.215), encoded by k141_103_334.
- ATP + Deoxyribose → 2-Deoxy-D-ribose 5-phosphate + ADP + H+ in the cytosol. Deoxyribokinase (EC 2.7.1.15), encoded by k141_4_307.
- 2-Deoxy-D-ribose 5-phosphate → Acetaldehyde + Glyceraldehyde 3-phosphate in the cytosol. Deoxyribose-phosphate aldolase (EC 4.1.2.4), encoded by k141_60_7 or k141_78_7.
- Acetaldehyde + H2O + NADP+ → Acetate + 2 H+ + NADPH in the cytosol. Aldehyde dehydrogenase (acetaldehyde, NADP) (EC 1.2.1.-, 1.2.1.4, 1.2.1.5), encoded by k141_24_69 or k141_41_89 or k141_69_90.
- D-tartrate → H2O + Oxaloacetate in the cytosol. D(-)-tartrate dehydratase (EC 4.2.1.81), encoded by k141_93_82.
- D-Fructose 1-phosphate + H2O → D-Fructose + Phosphate in the cytosol. D-fructose 1-phosphate phosphatase, encoded by k141_13_36 or k141_62_2.
- L-Fucose ⇌ L-fuculose in the cytosol. L-fucose isomerase (EC 5.3.1.3), encoded by k141_69_22.
- ATP + L-fuculose → ADP + L-Fuculose 1-phosphate + H+ in the cytosol. L-fuculokinase (EC 2.7.1.51), no gene assigned.
- H2O + Sucrose 6-phosphate → D-Fructose + D-Glucose 6-phosphate in the cytosol. Beta-fructofuranosidase (EC 3.2.1.26), encoded by k141_42_15.
- D-Galactarate → 5-Dehydro-4-deoxy-D-glucarate + H2O in the cytosol. Galactarate dehydratase (EC 4.2.1.42), encoded by k141_13_40 or k141_69_39.
- 5-Dehydro-4-deoxy-D-glucarate → 2-Hydroxy-3-oxopropanoate + Pyruvate in the cytosol. 5-dehydro-4-deoxyglucarate aldolase (EC 4.1.2.20), no gene assigned.
- Hydroxypyruvate ⇌ 2-Hydroxy-3-oxopropanoate in the cytosol. Hydroxypyruvate isomerase (EC 5.3.1.22), no gene assigned.
- D-Galactonate → 2-Dehydro-3-deoxy-D-galactonate + H2O in the cytosol. Galactonate dehydratase (EC 4.2.1.140, 4.2.1.6), no gene assigned.
- 2-Dehydro-3-deoxy-D-galactonate + ATP → 2-Dehydro-3-deoxy-D-galactonate 6-phosphate + ADP + H+ in the cytosol. 2-dehydro-3-deoxygalactonokinase (EC 2.7.1.178, 2.7.1.58), no gene assigned.
- Beta D-Galactose → D-Galactose in the periplasm. Aldose-1-epimerase (EC 5.1.3.3), encoded by k141_62_167.
- H2O + Melibiose → D-Galactose + D-Glucose in the cytosol. A-galactosidase (melibiose) (EC 3.2.1.22), encoded by k141_4_42 or k141_62_73 or k141_78_147 or k141_88_72.
- ATP + D-Galactose ⇌ ADP + Alpha-D-Galactose 1-phosphate + H+ in the cytosol. Galactokinase (EC 2.7.1.6), encoded by k141_24_24.
- Galactitol 1-phosphate + NAD+ ⇌ H+ + NADH + D-Tagatose 6-phosphate in the cytosol. Galactitol-1-phosphate dehydrogenase (EC 1.1.1.251), encoded by k141_62_237.
- ATP + D-Tagatose 6-phosphate → ADP + H+ + D-Tagatose 1,6-biphosphate in the cytosol. Phosphofructokinase (EC 2.7.1.11, 2.7.1.144, 2.7.1.56), encoded by k141_34_128 or k141_62_8 or k141_93_54.
- D-Galacturonate ⇌ D-Tagaturonate in the cytosol. Glucuronate isomerase (D-galacturonate) (EC 5.3.1.12), encoded by k141_106_124.
- D-Altronate + NAD+ ⇌ H+ + NADH + D-Tagaturonate in the cytosol. Tagaturonate reductase (EC 1.1.1.58), encoded by k141_106_122.
- H+ + Hydroxypyruvate + NADH → (R)-Glycerate + NAD+ in the cytosol. Hydroxypyruvate reductase (NADH) (EC 1.1.1.26, 1.1.1.29, 1.1.1.81), encoded by k141_103_334 or k141_28_240 or k141_4_3 or k141_62_13.
- H+ + Hydroxypyruvate + NADPH → (R)-Glycerate + NADP+ in the cytosol. Hydroxypyruvate reductase (NADPH) (EC 1.1.1.79, 1.1.1.81), encoded by k141_103_334 or k141_62_13.
- H2O + Lactose → D-Galactose + D-Glucose in the cytosol. B-galactosidase (EC 3.2.1.108, 3.2.1.23), encoded by k141_103_36 or k141_113_108 or k141_49_12 or k141_4_344 or k141_62_193 or k141_84_28.
- H2O + Lactose → D-Galactose + D-Glucose in the periplasm. B-galactosidase (EC 3.2.1.108, 3.2.1.23), encoded by k141_4_344 or k141_4_77 or k141_62_206.
- L-Lyxose → L-Xylulose in the cytosol. Lyxose isomerase (EC 5.3.1.-), encoded by k141_62_417.
- ATP + L-Xylulose → ADP + H+ + L-Xylulose 5-phosphate in the cytosol. L-xylulokinase (EC 2.7.1.53), no gene assigned.
- L-Xylulose 5-phosphate → L-Ribulose 5-phosphate in the cytosol. L-xylulose 5-phosphate 3-epimerase (EC 5.-.-.-, 5.1.3.22), no gene assigned.
- D-Malate + NAD+ → CO2 + NADH + Pyruvate in the cytosol. Malate decarboxylating oxidoreductase (decarboxylating) (EC 1.1.1.83), encoded by k141_55_6.
- D-Mannonate + NAD+ ⇌ D-Fructuronate + H+ + NADH in the cytosol. Mannonate oxidoreductase (EC 1.1.1.57), encoded by k141_31_94.
- D-Glucuronate ⇌ D-Fructuronate in the cytosol. Glucuronate isomerase (D-glucuronate) (EC 5.3.1.12), encoded by k141_106_124.
- H2O + 1-O-methyl-Beta-D-glucuronate → D-Glucuronate + Methanol in the cytosol. 1-O-Methyl-Beta-D-glucuronidase, encoded by k141_4_262.
- Methanol + NAD+ ⇌ Formaldehyde + H+ + NADH in the cytosol. Alcohol dehydrogenase (methanol) (EC 1.1.1.244), encoded by k141_34_56 or k141_62_420.
- D-Mannonate → 2-Dehydro-3-deoxy-D-gluconate + H2O in the cytosol. D-mannonate hydrolyase (EC 4.2.1.8), encoded by k141_41_88 or k141_88_19 or k141_88_53.
- 2-Oxobutanoate + CoA → Formate + Propanoyl-CoA in the cytosol. 2-Oxobutanoate formate lyase (EC 2.3.1.54), encoded by k141_103_126 or k141_13_82 or (k141_13_81 and k141_13_82).
- 2-Phosphoglycolate + H2O → Glycolate + Phosphate in the cytosol. Phosphoglycolate phosphatase (EC 3.1.3.18), encoded by k141_20_11 or k141_57_50 or k141_69_296.
- D-Mannose 1-phosphate ⇌ D-Mannose 6-phosphate in the cytosol. Phosphomannomutase (EC 5.4.2.8), encoded by k141_28_169 or k141_4_28.
- H2O + D-Mannose 6-phosphate → D-Mannose + Phosphate in the cytosol. Mannose 6-phosphate phosphatase, encoded by k141_13_36 or k141_62_2.
- ATP + D-Mannose → ADP + H+ + D-Mannose 6-phosphate in the cytosol. Hexokinase (D-mannose:ATP) (EC 2.7.1.1, 2.7.1.7), encoded by k141_53_28 or k141_73_116.
- H+ + D-Lactaldehyde + NADPH → (R)-Propane-1,2-diol + NADP+ in the cytosol. Propane-1,2-diol:NADP+ 1-oxidoreductase (EC 1.1.1), encoded by k141_88_57.
- Alpha-D-Ribose 1-phosphate ⇌ Alpha-D-Ribose 5-phosphate in the cytosol. Phosphopentomutase (EC 5.4.2.2, 5.4.2.7), encoded by k141_28_169 or k141_4_28.
- H2O + Alpha-D-Ribose 5-phosphate → Phosphate + D-Ribose in the cytosol. Ribose 5-phosphate phosphatase, encoded by k141_13_36 or k141_62_2.
- ATP + D-Ribose → ADP + H+ + Alpha-D-Ribose 5-phosphate in the cytosol. Ribokinase (EC 2.7.1.15), encoded by k141_4_307.
- L-Rhamnose ⇌ L-Rhamnulose in the cytosol. L-rhamnose isomerase (EC 5.3.1.14), encoded by k141_62_417.
- ATP + L-Rhamnulose → ADP + H+ + L-Rhamnulose 1-phosphate in the cytosol. Rhamnulokinase (EC 2.7.1.5), encoded by k141_62_416.
- H2O + Sucrose → D-Fructose + D-Glucose in the cytosol. Sucrose hydrolyzing enzyme (EC 2.4.1.10, 2.4.1.4, 2.4.1.9, 3.2.1.10, 3.2.1.20, 3.2.1.26, 3.2.1.48), encoded by k141_13_44 or k141_42_15.
- H2O + UDP-D-glucuronate → D-Glucuronate 1-phosphate + 2 H+ + UMP in the periplasm. UDP-D-glucuronate pyrophosphohydrolase (periplasm), encoded by k141_107_57.
- D-Glucuronate 1-phosphate + H2O → D-Glucuronate + Phosphate in the periplasm. Glucuronate 1-phosphate phosphatase (periplasm), no gene assigned.
- FAD + Pentanoyl-CoA ⇌ FADH2 + Pent-2-enoyl-CoA in the cytosol. Acyl-CoA dehydrogenase (pentanoyl-CoA), encoded by k141_101_24.
- D-Xylose ⇌ D-Xylulose in the cytosol. Xylose isomerase (EC 5.3.1.5), encoded by k141_106_144.
- ATP + D-Xylulose → ADP + H+ + D-Xylulose 5-phosphate in the cytosol. Xylulokinase (EC 2.7.1.17), encoded by k141_106_145 or k141_24_15 or k141_60_9.
- ATP + CoA + Phenylacetic acid → AMP + Phenylacetyl-CoA + Diphosphate in the cytosol. Phenylacetate-CoA ligase (EC 6.2.1.30), encoded by k141_69_167.
- H2O + Phenylacetyl-CoA → CoA + H+ + Phenylacetic acid in the cytosol. Phenylacetyl-CoA thioesterase, no gene assigned.